Gut microbiome atlas model msp_0709: Citrate cycle (TCA cycle)
Organism: Firmicutes bacterium CAG:341 (metagenomic species pangenome msp_0709)
9 reactions.
The model file names no subsystems; reactions are grouped by the subsystem or pathway that their identifiers have in BiGG, VMH, KEGG or MetaCyc, so a group may be only a fragment of its pathway.

1. Pyruvate:carbon-dioxide ligase (ADP-forming), EC 6.4.1.1
   ATP + Pyruvate + H2CO3 <=> ADP + Phosphate + Oxaloacetate + H+  (cytosol)

2. Citrate oxaloacetate-lyase ((pro-3S)-CH2COO- -> acetyl-CoA), EC 2.3.3.1, 2.3.3.3, 4.1.3.7
   H2O + Acetyl-CoA + Oxaloacetate => CoA + H+ + Citrate  (cytosol)

3. citrate hydro-lyase, EC 4.2.1.3, 4.2.1.4
   Citrate <=> H2O + cis-Aconitate  (cytosol)

4. isocitrate hydro-lyase, EC 4.2.1.3
   Isocitrate <=> H2O + cis-Aconitate  (cytosol)

5. Isocitrate:NAD+ oxidoreductase (decarboxylating), EC 1.1.1.41, 1.1.1.286
   NAD + Isocitrate => NADH + CO2 + 2-Oxoglutarate  (cytosol)

6. 2-oxoglutarate:ferredoxin oxidoreductase (decarboxylating), EC 1.2.7.3
   CoA + 2-Oxoglutarate + 2 Oxidizedferredoxin => CO2 + 2 H+ + Succinyl-CoA + 2 Reducedferredoxin  (cytosol)

7. succinyl-CoA:enzyme N6-(dihydrolipoyl)lysine S-succinyltransferase, EC 2.3.1.61
   Succinyl-CoA + Dihydrolipoamide <=> CoA + S-Succinyldihydrolipoamide  (cytosol)

8. (S)-Malate hydro-lyase, EC 4.2.1.2
   L-Malate <=> H2O + Fumarate  (cytosol)

9. Succinate:ubiquinone oxidoreductase, EC 1.3.5.1
   Succinate + Q <=> Fumarate + QH2  (cytosol)